triacylglycerol biosynthesis in an organism or community that the file does not name
Subsystem of ViNE_precursor (diCenzo-GC/ViNE_Reconstruction), a genome-scale metabolic model of an organism or community that the file does not name. It holds 7 reactions and 14 genes.

1. phosphatidate phosphatase
   Leave_WATER + Leave_CPD0-1422 => Leave_Pi + Leave_CPD66-34  (C)
   Genes: Leave_MtrunA17Chr7g0263401 or Leave_MtrunA17Chr1g0153651

2. phosphatidate phosphatase
   Root_WATER + Root_CPD0-1422 => Root_Pi + Root_CPD66-34  (C)
   Genes: Root_MtrunA17Chr7g0263401 or Root_MtrunA17Chr1g0153651

3. phosphatidate phosphatase
   NoduleI_WATER + NoduleI_CPD0-1422 => NoduleI_Pi + NoduleI_CPD66-34  (C)
   Genes: NoduleI_MtrunA17Chr7g0263401 or NoduleI_MtrunA17Chr1g0153651

4. phosphatidate phosphatase
   NoduleIId_WATER + NoduleIId_CPD0-1422 => NoduleIId_Pi + NoduleIId_CPD66-34  (C)
   Genes: NoduleIId_MtrunA17Chr7g0263401 or NoduleIId_MtrunA17Chr1g0153651

5. phosphatidate phosphatase
   NoduleIIp_WATER + NoduleIIp_CPD0-1422 => NoduleIIp_Pi + NoduleIIp_CPD66-34  (C)
   Genes: NoduleIIp_MtrunA17Chr7g0263401 or NoduleIIp_MtrunA17Chr1g0153651

6. phosphatidate phosphatase
   NoduleIZ_WATER + NoduleIZ_CPD0-1422 => NoduleIZ_Pi + NoduleIZ_CPD66-34  (C)
   Genes: NoduleIZ_MtrunA17Chr7g0263401 or NoduleIZ_MtrunA17Chr1g0153651

7. phosphatidate phosphatase
   NoduleIII_WATER + NoduleIII_CPD0-1422 => NoduleIII_Pi + NoduleIII_CPD66-34  (C)
   Genes: NoduleIII_MtrunA17Chr7g0263401 or NoduleIII_MtrunA17Chr1g0153651